Organism: Acidaminococcus fermentans DSM 20731
Category: Metabolite Pathway / Metabolic
Propagated by homology from SMP0631236

Summary:
Phospholipids are membrane components in E. coli. The major phospholipids of E. coli are phosphatidylethanolamine, phosphatidylglycerol, and cardiolipin. All phospholipids contain sn-glycerol-3-phosphate esterified with fatty acids at the sn-1 and sn-2 positions. The reaction starts from a glycerone phosphate (dihydroxyacetone phosphate) produced in glycolysis. The glycerone phosphate is transformed into an sn-glycerol 3-phosphate (glycerol 3 phosphate) by NADPH-driven glycerol-3-phosphate dehydrogenase. sn-Glycerol 3-phosphate is transformed to a 1-acyl-sn-glycerol 3-phosphate (lysophosphatidic acid). This can be achieved by an sn-glycerol-3-phosphate acyltransferase that interacts either with a long-chain acyl-CoA or with an acyl-[acp]. The 1-acyl-sn-glycerol 3-phosphate is transformed into a 1,2-diacyl-sn-glycerol 3-phosphate (phosphatidic acid) through a 1-acylglycerol-3-phosphate O-acyltransferase. This compound is then converted into a CPD-diacylglycerol through a CTP phosphatidate cytididyltransferase. CPD-diacylglycerol can be transformed either into an L-1-phosphatidylserine or an L-1-phosphatidylglycerol-phosphate through a phosphatidylserine synthase or a phosphatidylglycerophosphate synthase, respectively. The L-1-phosphatidylserine transforms into L-1-phosphatidylethanolamine through a phosphatidylserine decarboxylase. On the other hand, L-1-phosphatidylglycerol-phosphate gets transformed into an L-1-phosphatidyl-glycerol through a phosphatidylglycerophosphatase. These 2 products combine to produce a cardiolipin and an ethanolamine. The L-1 phosphatidyl-glycerol can also interact with cardiolipin synthase resulting in a glycerol and a cardiolipin.

Pathway: Cardiolipin Biosynthesis CL(14:0(3-OH)/10:0/14:0(3-OH)/10:0) (SMP0676751)